Tyrosine metabolism in Streptococcus sanguinis SK353
Subsystem of AGORA2 Streptococcus sanguinis SK353, a genome-scale metabolic model of Streptococcus sanguinis SK353, version 2.01. It holds 7 reactions and 19 genes.

- 3,4-Dihydroxymandelaldehyde + H+ + NADH <=> 3,4-Dihydroxyphenylethyleneglycol + NAD+ in the cytosol. 3, 4-Dihydroxyphenylethyleneglycol:NAD+ Oxidoreductase (EC 1.1.1.1), encoded by HMPREF9388_RS10875 or WP_002898647.1 or HMPREF9388_RS04630 or HMPREF9388_RS02525 or WP_002896393.1 or HMPREF9388_RS06535. Rhea 31150; KEGG R04880; MetaNetX MNXR94833.
- NAD+ + Prephenate => 3-(4-hydroxyphenyl)pyruvate + CO2 + NADH in the cytosol. prephenate dehydrogenase (EC 1.3.1.12), encoded by 888815.3.425_15.peg. MetaNetX MNXR4402.
- 2 3-(4-hydroxyphenyl)pyruvate + O2 => 2 4-hydroxyphenylacetate + 2 CO2 in the cytosol. 4-Hydroxyphenylpyruvate:oxygen oxidoreductase (decarboxylating), encoded by WP_002898341.1 or HMPREF9388_RS04065.
- 2-Oxoglutarate + L-tyrosine <=> 3-(4-hydroxyphenyl)pyruvate + L-glutamate in the cytosol. Tyrosine Transaminase (EC 2.6.1.1, 2.6.1.5, 2.6.1.57, 2.6.1.9), encoded by 888815.3.1766_18.peg or 888815.3.188_21.peg or 888815.3.450_20.peg or 888815.3.508_21.peg. KEGG R00734; MetaNetX MNXR105000.
- NADP+ + Prephenate => 3-(4-hydroxyphenyl)pyruvate + CO2 + NADPH in the cytosol. PrephenateNADP+ oxidoreductase(decarboxylating) (EC 1.3.1.13), encoded by WP_002897284.1 or HMPREF9388_RS08940. MetaNetX MNXR4403.
- ATP + H+ + Protein tyrosine <=> Protein Tyrosine Phosphate + ADP in the cytosol. ATP:[protein]-L-tyrosine O-phosphotransferase (receptor-type), encoded by HMPREF9388_RS09890 or WP_002899425.1 or HMPREF9388_RS00160.
- S-Adenosyl-L-methionine + Tyramine => N-methyltyraminium + S-Adenosyl-L-homocysteine + H+ in the cytosol. Catechol O-Methyltransferase (EC 2.1.1.6), encoded by HMPREF9388_RS04405. MetaNetX MNXR7608.